One subsystem of LPlantarum (Anna-cell/mimeco), a genome-scale metabolic model of an organism or community that the file does not name: 4 reactions and 3 genes.

- Isopentenyldiphosphate <=> DMAPP in the cytosol. Isopentenyl-diphosphate delta3-delta2-isomerase (EC 5.3.3.2), encoded by WP_013355515.1.
- ATP + 4--cytidine5-diphospho-2-C-methyl-D-erythritol => H+ + ADP + 2-phospho-4--cytidine5-diphospho-2-C-methyl-D-erythritol in the cytosol. ATP:4-(Cytidine 5'-diphospho)-2-C-methyl-D-erythritol 2-phosphotransferase (EC 2.7.1.148), encoded by WP_003643828.1.
- H+ + Pyruvate + Glyceraldehyde3-phosphate => CO2 + 1-deoxy-D-xylulose5-phosphate in the cytosol. 1-Deoxy-D-xylulose-5-phosphate pyruvate-lyase (carboxylating) (EC 2.2.1.7, 4.1.3.37), encoded by WP_013355797.1.
- Isopentenyl phosphate <=> DMAP in the cytosol. Isopentenyl phosphate isomerase (EC 5.3.3.2), encoded by WP_013355515.1.

Subsystem: methylerythritol phosphate pathway II